A KEGG organism pathway
Organism: Bacillus anthracis Ames Ancestor (Prokaryotes > Bacteria > Bacilli > Bacillus)
Derived from the reference map by orthology, which does not show that the pathway is active here.

[Reactions]
L-Tryptophan => L-Formylkynurenine. L-Tryptophan + Oxygen <=> L-Formylkynurenine (R00678, EC 1.13.11.11). Catalysed by tryptophan 2,3-dioxygenase: kynA (GBAA_2751).
L-Formylkynurenine => L-Kynurenine. L-Formylkynurenine + H2O <=> Formate + L-Kynurenine (R01959, EC 3.5.1.9). Catalysed by arylformamidase: kynB (GBAA_2752).
3-Hydroxy-L-kynurenine => 3-Hydroxyanthranilate. 3-Hydroxy-L-kynurenine + H2O <=> 3-Hydroxyanthranilate + L-Alanine (R02668, EC 3.7.1.3). Catalysed by kynureninase: kynU (GBAA_2753).
3-Hydroxyanthranilate => Cinnavalininate. 2 3-Hydroxyanthranilate + 4 Oxygen <=> Cinnavalininate + 2 Superoxide + 2 Hydrogen peroxide + 2 H+ (R02670, EC 1.11.1.6). Catalysed by catalase: GBAA_3164, katB (GBAA_1159), GBAA_0843, GBAA_3030.
Indole-3-acetaldehyde => Indole-3-acetate. Indole-3-acetaldehyde + NAD+ + H2O <=> Indole-3-acetate + NADH + H+ (R02678, EC 1.2.1.3). Catalysed by aldehyde dehydrogenase (NAD+): dhaS (GBAA_3609), GBAA_2831, GBAA_1296.
(Indol-3-yl)acetamide => Indole-3-acetate. (Indol-3-yl)acetamide + H2O <=> Indole-3-acetate + Ammonia (R03096, EC 3.5.1.4). Catalysed by amidase: GBAA_2596, GBAA_1921, GBAA_2072.
L-Formylkynurenine => Formylanthranilate. L-Formylkynurenine + H2O <=> Formylanthranilate + L-Alanine (R03936, EC 3.7.1.3). Catalysed by kynureninase: kynU.
Formylanthranilate => Anthranilate. Formylanthranilate + H2O <=> Formate + Anthranilate (R00988, EC 3.5.1.9). Catalysed by arylformamidase: kynB.
L-Kynurenine => Anthranilate. L-Kynurenine + H2O <=> Anthranilate + L-Alanine (R00987, EC 3.7.1.3). Catalysed by kynureninase: kynU.
3-Hydroxykynurenamine => 4,8-Dihydroxyquinoline. 3-Hydroxykynurenamine + Oxygen <=> 4,8-Dihydroxyquinoline + Ammonia + Hydrogen peroxide (R04907, EC 1.4.3.4). Catalysed by monoamine oxidase: GBAA_2018, GBAA_1924.
2-Oxoadipate => Glutaryl-CoA. 2-Oxoadipate + CoA + NAD+ <=> Glutaryl-CoA + CO2 + NADH + H+ (R01933, EC 1.2.1.-). Catalysed by dihydrolipoyl dehydrogenase: acoL (GBAA_2773), pdhD (GBAA_4181), bfmbC (GBAA_4385); 2-oxoglutarate dehydrogenase E2 component (dihydrolipoamide succinyltransferase): odhB (GBAA_1269).
Acetoacetyl-CoA => Acetyl-CoA. 2 Acetyl-CoA <=> CoA + Acetoacetyl-CoA (R00238, EC 2.3.1.9). Catalysed by acetyl-CoA C-acetyltransferase: GBAA_3687, GBAA_5589, GBAA_4240.
5-Hydroxy-N-formylkynurenine => 5-Hydroxykynurenine. 5-Hydroxy-N-formylkynurenine + H2O <=> 5-Hydroxykynurenine + Formate (R04911, EC 3.5.1.9). Catalysed by arylformamidase: kynB.
5-Hydroxykynurenamine => 4,6-Dihydroxyquinoline. 5-Hydroxykynurenamine + H2O + Oxygen <=> 4,6-Dihydroxyquinoline + Ammonia + Hydrogen peroxide + H2O (R04908, EC 1.4.3.4). Catalysed by monoamine oxidase: GBAA_2018, GBAA_1924.
Serotonin => 5-Hydroxyindoleacetaldehyde. Serotonin + H2O + Oxygen <=> 5-Hydroxyindoleacetaldehyde + Ammonia + Hydrogen peroxide (R02908, EC 1.4.3.4). Catalysed by monoamine oxidase: GBAA_2018, GBAA_1924.
5-Hydroxyindoleacetaldehyde => 5-Hydroxyindoleacetate. 5-Hydroxyindoleacetaldehyde + NAD+ + H2O <=> 5-Hydroxyindoleacetate + H+ + NADH (R04903, EC 1.2.1.3). Catalysed by aldehyde dehydrogenase (NAD+): dhaS, GBAA_2831, GBAA_1296.
Melatonin => 6-Hydroxymelatonin. Melatonin + [Reduced NADPH---hemoprotein reductase] + Oxygen <=> 6-Hydroxymelatonin + [Oxidized NADPH---hemoprotein reductase] + H2O (R03629, EC 1.14.14.1). Catalysed by cytochrome P450 / NADPH-cytochrome P450 reductase: cypD (GBAA_3221).
Tryptamine => Indole-3-acetaldehyde. Tryptamine + H2O + Oxygen <=> Indole-3-acetaldehyde + Ammonia + Hydrogen peroxide (R02173, EC 1.4.3.4). Catalysed by monoamine oxidase: GBAA_2018, GBAA_1924.

Name of this pathway: Tryptophan metabolism - Bacillus anthracis Ames Ancestor
KEGG pathway bar00380
Class: Metabolism > Amino acid metabolism
